Metabolic pathways - Streptomyces decoyicus (part 6 of 9)
KEGG pathway sdw01100
Organism: Streptomyces decoyicus (Prokaryotes > Bacteria > Actinomycetota > Streptomyces)
The steps and any description are KEGG's general ones. This genome's genes are matched to them by orthology.

## Further reactions
- D-Galactonate <=> 2-Dehydro-3-deoxy-D-galactonate. D-Galactonate <=> 2-Dehydro-3-deoxy-D-galactonate + H2O (R03033, EC 4.2.1.6). Catalysed by galactonate dehydratase: dgoD (K7C20_11505).
- O-Phospho-L-serine <=> N-[(2S)-2-Amino-2-carboxyethyl]-L-glutamate. O-Phospho-L-serine + L-Glutamate <=> N-[(2S)-2-Amino-2-carboxyethyl]-L-glutamate + Orthophosphate (R11705, EC 2.5.1.140). Catalysed by N-(2-amino-2-carboxyethyl)-L-glutamate synthase: sbnA (K7C20_03500), sbnA (K7C20_27865), sbnA (K7C20_35700).
- Phosphoenolpyruvate <=> 3-Phosphonopyruvate (R00661, EC 5.4.2.9). Catalysed by phosphoenolpyruvate phosphomutase: K7C20_15030.
- 3-Phosphonopyruvate <=> Phosphonoacetaldehyde. 3-Phosphonopyruvate <=> Phosphonoacetaldehyde + CO2 (R04053, EC 4.1.1.82). Catalysed by phosphonopyruvate decarboxylase: aepY (K7C20_15035).
- Thiamin monophosphate <=> Thiamine. Thiamin monophosphate + H2O <=> Thiamine + Orthophosphate (R02135, EC 3.1.3.100). Catalysed by ribosome biogenesis GTPase / thiamine phosphate phosphatase: rsgA (K7C20_24650), rsgA (K7C20_29135).
- 2-trans,6-trans-Farnesal <=> Farnesoic acid. 2-trans,6-trans-Farnesal + NAD+ + H2O <=> Farnesoic acid + NADH + H+ (R08146, EC 1.2.1.3). Catalysed by aldehyde dehydrogenase (NAD+): K7C20_07510, K7C20_11145, K7C20_20815, K7C20_23340, K7C20_30245.
- Maleic acid <=> Fumarate (R01087, EC 5.2.1.1). Catalysed by maleate isomerase: K7C20_13480, K7C20_36500.
- L-Threonine <=> 2-Oxobutanoate. L-Threonine <=> 2-Oxobutanoate + Ammonia (R00996, EC 4.3.1.19). Catalysed by threonine dehydratase: ilvA.
- (Gal)1 (GlcNAc)2 (S)1 <=> (Gal)1 (GlcNAc)1 (S)1. G13074 + H2O <=> G01391 + N-Acetyl-D-glucosamine (R07809, EC 3.2.1.52). Catalysed by hexosaminidase: K7C20_13305, K7C20_14005, K7C20_23120.
- (Gal)1 (GlcNAc)2 (S)2 <=> (Gal)1 (GlcNAc)1 (S)1. G13073 + H2O <=> G01391 + N-Acetyl-D-glucosamine 6-sulfate (R07810, EC 3.2.1.52). Catalysed by hexosaminidase: K7C20_13305, K7C20_14005, K7C20_23120.
- L-Cystathionine <=> L-Cysteine. L-Cystathionine + H2O <=> L-Cysteine + Ammonia + 2-Oxobutanoate (R01001, EC 4.4.1.1). Catalysed by cystathionine gamma-lyase: K7C20_19300.
- N-Acetyl-D-mannosamine 6-phosphate <=> N-Acetylneuraminate 9-phosphate. N-Acetylneuraminate 9-phosphate + Orthophosphate <=> N-Acetyl-D-mannosamine 6-phosphate + Phosphoenolpyruvate + H2O (R04435, EC 2.5.1.56). Catalysed by N-acetylneuraminate synthase: K7C20_23210.
- D-Glyceraldehyde 3-phosphate <=> (5-Formylfuran-3-yl)methyl phosphate. (5-Formylfuran-3-yl)methyl phosphate + Orthophosphate + 2 H2O <=> 2 D-Glyceraldehyde 3-phosphate (R10935, EC 4.2.3.153). Catalysed by (5-formylfuran-3-yl)methyl phosphate synthase: K7C20_00885.
- Very-long-chain acyl-CoA <=> Very-long-chain alpha-carboxyacyl-CoA. ATP + Very-long-chain acyl-CoA + HCO3- <=> ADP + Orthophosphate + Very-long-chain alpha-carboxyacyl-CoA (R13256, EC 6.4.1.-). Catalysed by acetyl-CoA/propionyl-CoA/long-chain acyl-CoA carboxylase, biotin carboxylase, biotin carboxyl carrier protein: K7C20_23390; propionyl-CoA/long-chain acyl-CoA carboxylase carboxyl transferase subunit: K7C20_23440; acyl-CoA carboxylase epsilon subunit: K7C20_23435.
- (2R)-O-Phospho-3-sulfolactate <=> (2R)-3-Sulfolactate. (2R)-O-Phospho-3-sulfolactate + H2O <=> (2R)-3-Sulfolactate + Orthophosphate (R05789, EC 3.1.3.71). Catalysed by 2-phosphosulfolactate phosphatase: K7C20_36945.
- (2R)-3-Sulfolactate <=> 3-Sulfopyruvate. (2R)-3-Sulfolactate + NAD+ <=> 3-Sulfopyruvate + NADH + H+ (R07136, EC 1.1.1.37). Catalysed by malate dehydrogenase: K7C20_22785.
- L-Arginine <=> L-Ornithine + Urea. L-Arginine + H2O <=> L-Ornithine + Urea (R00551, EC 3.5.3.1). Catalysed by arginase: K7C20_30235.
- 3-Oxopropanoate <=> Acetyl-CoA. 3-Oxopropanoate + CoA + NAD+ <=> Acetyl-CoA + CO2 + NADH + H+ (R00705, EC 1.2.1.18, 1.2.1.27). Catalysed by malonate-semialdehyde dehydrogenase (acetylating) / methylmalonate-semialdehyde dehydrogenase: K7C20_13080.
- 3-Oxopropanoate <=> Acetyl-CoA. 3-Oxopropanoate + CoA + NADP+ <=> Acetyl-CoA + CO2 + NADPH + H+ (R00706, EC 1.2.1.18). Catalysed by malonate-semialdehyde dehydrogenase (acetylating) / methylmalonate-semialdehyde dehydrogenase: K7C20_13080.
- Octaketide bicyclic intermediate <=> (S)-Chiral alcohol. Octaketide bicyclic intermediate + NADPH + H+ <=> (S)-Chiral alcohol + NADP+ (R09306, EC 1.1.1.-). Catalysed by ketoreductase RED1: K7C20_31695.
- (S)-Chiral alcohol <=> (S)-Hemiketal (R09307). Catalysed by ketoreductase RED1: K7C20_31695.
- (S)-Hemiketal <=> (S)-DNPA. (S)-Hemiketal <=> (S)-DNPA + H2O (R09308, EC 4.2.1.-). Catalysed by ketoreductase RED1: K7C20_31695.
- Ascorbate <=> L-Ascorbate 6-phosphate. Protein N(pi)-phospho-L-histidine + Ascorbate <=> Protein histidine + L-Ascorbate 6-phosphate (R07671, EC 2.7.1.194). Catalysed by ascorbate PTS system EIIA or EIIAB component: K7C20_28110; ascorbate PTS system EIIC component: K7C20_28115.
- (GalNAc)2 (GlcA)1 (S)1 <=> DWA-2. G13043 + H2O <=> DWA-2 + N-Acetylgalactosamine (R07824, EC 3.2.1.35). Catalysed by hyaluronoglucosaminidase: K7C20_12865, K7C20_29440.
- dTDP-4-oxo-2,6-dideoxy-D-allose <=> dTDP-4-oxo-2,6-dideoxy-L-mannose (R06433, EC 5.1.3.-). Catalysed by 5-epimerase: K7C20_32595.
- dTDP-3,4-dioxo-2,6-dideoxy-D-glucose <=> dTDP-4-oxo-2,6-dideoxy-D-glucose. dTDP-3,4-dioxo-2,6-dideoxy-D-glucose + NADPH + H+ <=> dTDP-4-oxo-2,6-dideoxy-D-glucose + NADP+ (R05526, EC 1.1.1.384). Catalysed by dTDP-3,4-didehydro-2,6-dideoxy-alpha-D-glucose 3-reductase: K7C20_32555.
- dTDP-3-N,N-dimethylamino-2,3,6-trideoxy-4-keto-D-glucose <=> dTDP-3-N,N-dimethylamino-4-oxo-2,3,6-trideoxy-L-allose (R11046, EC 5.1.3.-). Catalysed by 5-epimerase: K7C20_32595.
- 3-Aminopropanal <=> beta-Alanine. 3-Aminopropanal + NAD+ + H2O <=> beta-Alanine + NADH + H+ (R00904, EC 1.2.1.3). Catalysed by aldehyde dehydrogenase (NAD+): K7C20_07510, K7C20_11145, K7C20_20815, K7C20_23340, K7C20_30245.
- L-Aspartate <=> (2S)-2-Nitrobutanedioate. L-Aspartate + 3 NADPH + 3 H+ + 3 Oxygen <=> (2S)-2-Nitrobutanedioate + 3 NADP+ + 4 H2O (R12907, EC 1.14.13.248). Catalysed by L-aspartate N-monooxygenase (nitrosuccinate-forming): K7C20_11295.
- 3-Amino-4-hydroxybenzoate <=> 3-Amino-2,4-dihydroxybenzoate. 3-Amino-4-hydroxybenzoate + NADPH + H+ + Oxygen <=> 3-Amino-2,4-dihydroxybenzoate + NADP+ + H2O (R12912, EC 1.14.13.249). Catalysed by 3-amino-4-hydroxybenzoate 2-monooxygenase: K7C20_14895.
- 8-Amino-7-(carboxyamino)nonanoate <=> Dethiobiotin. 8-Amino-7-(carboxyamino)nonanoate + ATP <=> Dethiobiotin + ADP + Orthophosphate (R12934, EC 6.3.3.3). Catalysed by dethiobiotin synthetase: bioD.
- UDP-N-acetyl-alpha-D-glucosamine <=> UDP-N-acetyl-2-amino-2-deoxy-D-glucuronate. UDP-N-acetyl-alpha-D-glucosamine + 2 NAD+ + H2O <=> UDP-N-acetyl-2-amino-2-deoxy-D-glucuronate + 2 NADH + 2 H+ (R00421, EC 1.1.1.136). Catalysed by UDP-N-acetyl-D-glucosamine dehydrogenase: K7C20_16310.
- Decaprenol phosphate + UDP-N-acetyl-D-glucosamine <=> GlcNAc-pyrophosphoryldecaprenol. UDP-N-acetyl-D-glucosamine + Decaprenol phosphate <=> UMP + GlcNAc-pyrophosphoryldecaprenol (R12075, EC 2.7.8.35). Catalysed by UDP-GlcNAc:undecaprenyl-phosphate/decaprenyl-phosphate GlcNAc-1-phosphate transferase: K7C20_25305.
- 1D-myo-Inositol 3-phosphate <=> myo-Inositol. 1D-myo-Inositol 3-phosphate + H2O <=> myo-Inositol + Orthophosphate (R01187, EC 3.1.3.25). Catalysed by myo-inositol-1(or 4)-monophosphatase: K7C20_27655, K7C20_33335.
- L-Tyrosine <=> 3,4-Dihydroxy-L-phenylalanine. L-Tyrosine + Oxygen <=> 3,4-Dihydroxy-L-phenylalanine + H2O (R00731, EC 1.14.18.1). Catalysed by tyrosinase: K7C20_01920.
- 2-Oxo-2,3-dihydrofuran-5-acetate <=> 3-Oxoadipate. 2-Oxo-2,3-dihydrofuran-5-acetate + H2O <=> 3-Oxoadipate (R02991, EC 3.1.1.24). Catalysed by 3-oxoadipate enol-lactonase / 4-carboxymuconolactone decarboxylase: pcaD (K7C20_28915), pcaC (K7C20_29770).
- 1-Acyl-sn-glycerol 3-phosphate <=> Phosphatidate. Phosphatidate + CoA <=> 1-Acyl-sn-glycerol 3-phosphate + Acyl-CoA (R02241, EC 2.3.1.51). Catalysed by 1-acyl-sn-glycerol-3-phosphate acyltransferase: K7C20_06625, K7C20_08230, K7C20_10085, K7C20_15020, K7C20_34245.
- 2-Hydroxy-5-methyl-1-naphthoate <=> 2,7-Dihydroxy-5-methyl-1-naphthoate. 2-Hydroxy-5-methyl-1-naphthoate + 2 Reduced ferredoxin + 2 H+ + Oxygen <=> 2,7-Dihydroxy-5-methyl-1-naphthoate + 2 Oxidized ferredoxin + H2O (R10796, EC 1.14.15.31). Catalysed by 2-hydroxy-5-methyl-1-naphthoate 7-hydroxylase: K7C20_12250, K7C20_23035.
- cis-4-Hydroxy-D-proline <=> 1-Pyrroline-4-hydroxy-2-carboxylate. cis-4-Hydroxy-D-proline + Acceptor <=> 1-Pyrroline-4-hydroxy-2-carboxylate + Reduced acceptor (R11428, EC 1.5.99.-). Catalysed by D-hydroxyproline dehydrogenase subunit beta: K7C20_36860; D-hydroxyproline dehydrogenase subunit alpha: K7C20_36870.
- 1-Pyrroline-4-hydroxy-2-carboxylate <=> 2,5-Dioxopentanoate. 1-Pyrroline-4-hydroxy-2-carboxylate + H2O <=> 2,5-Dioxopentanoate + Ammonia (R02280, EC 3.5.4.22). Catalysed by 1-pyrroline-4-hydroxy-2-carboxylate deaminase: K7C20_03170, K7C20_36875.
- 2,5-Dioxopentanoate <=> 2-Oxoglutarate. 2,5-Dioxopentanoate + NADP+ + H2O <=> 2-Oxoglutarate + NADPH + H+ (R00264, EC 1.2.1.3). Catalysed by aldehyde dehydrogenase (NAD+): K7C20_07510, K7C20_11145, K7C20_20815, K7C20_23340, K7C20_30245.
- delta-Carotene <=> alpha-Carotene (R06962, EC 5.5.1.19). Catalysed by lycopene beta-cyclase: K7C20_35120.
- Prephenate <=> 3-(4-Hydroxyphenyl)pyruvate. Prephenate + NAD+ <=> 3-(4-Hydroxyphenyl)pyruvate + CO2 + NADH + H+ (R01728, EC 1.3.1.12). Catalysed by prephenate dehydrogenase: K7C20_08240.
- Benzyl alcohol <=> Benzaldehyde. Benzyl alcohol + NAD+ <=> Benzaldehyde + NADH + H+ (R01763, EC 1.1.1.90). Catalysed by aryl-alcohol dehydrogenase: K7C20_00875.
- L-Ornithine <=> D-Ornithine (R00672, EC 5.1.1.10). Catalysed by amino-acid racemase: K7C20_01730.
- L-Arogenate <=> L-Phenylalanine. L-Arogenate <=> L-Phenylalanine + H2O + CO2 (R00691, EC 4.2.1.51, 4.2.1.91). Catalysed by cyclohexadienyl dehydratase: K7C20_29475; prephenate dehydratase: pheA.
- N-Acetyl-D-mannosamine <=> N-Acetylneuraminate. N-Acetylneuraminate + Orthophosphate <=> N-Acetyl-D-mannosamine + Phosphoenolpyruvate + H2O (R01804, EC 2.5.1.56). Catalysed by N-acetylneuraminate synthase: K7C20_23210.
- L-Glutamate 5-semialdehyde <=> L-Glutamate. L-Glutamate 5-semialdehyde + NADP+ + H2O <=> L-Glutamate + NADPH + H+ (R13148, EC 1.2.1.88). Catalysed by 1-pyrroline-5-carboxylate dehydrogenase: pruA (K7C20_26115).
- Nitrite <=> Ammonia. Ammonia + 3 NAD+ + 2 H2O <=> Nitrite + 3 NADH + 3 H+ (R00787, EC 1.7.1.15). Catalysed by nitrite reductase (NADH) large subunit: nirB (K7C20_11965); nitrite reductase (NADH) small subunit: nirD (K7C20_11970).
- Starch <=> D-Glucose 1-phosphate. Starch + Orthophosphate <=> Amylose + D-Glucose 1-phosphate (R02111, EC 2.4.1.1). Catalysed by 4-alpha-glucanotransferase: malQ (K7C20_12855); pullulanase: pulA (K7C20_10545).
- Hexadecanoic acid <=> Palmitoyl-CoA. ATP + Hexadecanoic acid + CoA <=> AMP + Palmitoyl-CoA + Diphosphate (R01280, EC 6.2.1.3). Catalysed by long-chain-fatty-acid---CoA ligase: K7C20_04620, K7C20_07420, K7C20_10130, K7C20_12420, K7C20_13635, K7C20_17080, K7C20_30430, K7C20_31405, K7C20_36640.
- Ubiquinone + NADH + H+ => Ubiquinol + NAD+. Ubiquinone + NADH + H+ + 4 H+ <=> Ubiquinol + NAD+ + 4 H+ (R11945, EC 7.1.1.2). Catalysed by NADH-quinone oxidoreductase subunit A: K7C20_16850, K7C20_17010; NADH-quinone oxidoreductase subunit B: K7C20_16845, K7C20_17005; NADH-quinone oxidoreductase subunit C: K7C20_16840, K7C20_17000; NADH-quinone oxidoreductase subunit D: K7C20_16995, K7C20_20965; NADH-quinone oxidoreductase subunit E: nuoE (K7C20_16990); NADH-quinone oxidoreductase subunit F: nuoF (K7C20_16985); NADH-quinone oxidoreductase subunit G: K7C20_16980; NADH-quinone oxidoreductase subunit H: K7C20_16835, nuoH (K7C20_16975); NADH-quinone oxidoreductase subunit I: K7C20_16830, nuoI (K7C20_16970); NADH-quinone oxidoreductase subunit J: K7C20_16825, K7C20_16965; NADH-quinone oxidoreductase subunit K: nuoK (K7C20_16820), nuoK (K7C20_16960); NADH-quinone oxidoreductase subunit L: K7C20_16815, nuoL (K7C20_16955); NADH-quinone oxidoreductase subunit M: K7C20_16810, K7C20_16950; NADH-quinone oxidoreductase subunit N: K7C20_16805, nuoN (K7C20_16945).
- D-Ribose 5-phosphate <=> 5-Phospho-alpha-D-ribose 1-diphosphate. ATP + D-Ribose 5-phosphate <=> AMP + 5-Phospho-alpha-D-ribose 1-diphosphate (R01049, EC 2.7.6.1). Catalysed by ribose-phosphate pyrophosphokinase: prs (K7C20_05020), K7C20_15245.
- D-Ribose 5-phosphate + D-Glyceraldehyde 3-phosphate + L-Glutamine <=> Pyridoxal phosphate. D-Ribose 5-phosphate + D-Glyceraldehyde 3-phosphate + L-Glutamine <=> Pyridoxal phosphate + L-Glutamate + 3 H2O + Orthophosphate (R10089, EC 4.3.3.6). Catalysed by pyridoxal 5'-phosphate synthase pdxS subunit: pdxS (K7C20_06365); pyridoxal 5'-phosphate synthase pdxT subunit: pdxT (K7C20_06360).
- 2-Oxoadipate <=> Glutaryl-CoA. 2-Oxoadipate + CoA + NAD+ <=> Glutaryl-CoA + CO2 + NADH + H+ (R01933, EC 1.2.1.-). Catalysed by dihydrolipoyl dehydrogenase: lpdA.
- Cadaverine <=> N-Hydroxycadaverine. Cadaverine + FADH2 + Oxygen <=> N-Hydroxycadaverine + FAD + H2O (R13598, EC 1.14.13.-). Catalysed by putrescine/cadaverine/1,3-diaminopropane N-hydroxylase: K7C20_08415, K7C20_09455.
- Malonyl-[acyl-carrier protein] + Hexadecanoyl-[acp] <=> 3-Oxostearoyl-[acp]. Hexadecanoyl-[acp] + Malonyl-[acyl-carrier protein] <=> 3-Oxostearoyl-[acp] + Acyl-carrier protein + CO2 (R07762, EC 2.3.1.179). Catalysed by 3-oxoacyl-[acyl-carrier-protein] synthase II: K7C20_11675, K7C20_14850, K7C20_18265, K7C20_33590.
- 3-Oxostearoyl-[acp] <=> (3R)-3-Hydroxyoctadecanoyl-[acyl-carrier protein]. 3-Oxostearoyl-[acp] + NADPH + H+ <=> (3R)-3-Hydroxyoctadecanoyl-[acyl-carrier protein] + NADP+ (R07763, EC 1.1.1.100). Catalysed by 3-oxoacyl-[acyl-carrier protein] reductase: K7C20_03240, fabG, K7C20_07150, K7C20_08715, K7C20_15055, K7C20_24765, K7C20_27135, K7C20_28715, K7C20_29870, K7C20_33895, K7C20_34350.
- Octanoic acid <=> [Lipoyl-carrier protein E2]-N6-octanoyl-L-lysine. ATP + Octanoic acid + Lipoyl-carrier protein E2 <=> [Lipoyl-carrier protein E2]-N6-octanoyl-L-lysine + AMP + Diphosphate (R12429, EC 6.3.1.20). Catalysed by lipoate---protein ligase: K7C20_29940.
- Retinol <=> Retinal. Retinol + NAD+ <=> Retinal + NADH + H+ (R02124, EC 1.1.1.1). Catalysed by S-(hydroxymethyl)glutathione dehydrogenase / alcohol dehydrogenase: K7C20_07505, K7C20_11050; alcohol dehydrogenase, propanol-preferring: K7C20_03085.
- CoA <=> Acyl-carrier protein. CoA + Apo-[acyl-carrier protein] <=> Adenosine 3',5'-bisphosphate + Acyl-carrier protein (R01625, EC 2.7.8.7, 2.7.8.-). Catalysed by holo-[acyl-carrier protein] synthase: K7C20_16440; 4'-phosphopantetheinyl transferase: K7C20_18225, K7C20_32725.
- Hexadecanoyl-[acp] <=> Hexadecenoyl-[acyl-carrier protein]. Hexadecanoyl-[acp] + 2 Reduced ferredoxin + Oxygen + 2 H+ <=> Hexadecenoyl-[acyl-carrier protein] + 2 Oxidized ferredoxin + 2 H2O (R08161, EC 1.14.19.2). Catalysed by acyl-[acyl-carrier protein] desaturase: K7C20_12840.
- Acetoacetyl-CoA <=> Acetoacetate. ATP + Acetoacetate + CoA <=> AMP + Diphosphate + Acetoacetyl-CoA (R01357, EC 6.2.1.16). Catalysed by acetoacetyl-CoA synthetase: K7C20_04340.
- Acetoacetyl-CoA <=> (S)-3-Hydroxybutanoyl-CoA. (S)-3-Hydroxybutanoyl-CoA + NADP+ <=> Acetoacetyl-CoA + NADPH + H+ (R01976, EC 1.1.1.157). Catalysed by 3-hydroxybutyryl-CoA dehydrogenase: K7C20_06785, K7C20_18780, K7C20_25395, K7C20_30110.
- (S)-3-Hydroxybutanoyl-CoA <=> (R)-3-Hydroxybutanoyl-CoA (R03276, EC 5.1.2.3). Catalysed by 3-hydroxyacyl-CoA dehydrogenase / enoyl-CoA hydratase / 3-hydroxybutyryl-CoA epimerase: K7C20_30805.
- Butanoyl-CoA <=> Crotonoyl-CoA. Butanoyl-CoA + NADP+ <=> Crotonoyl-CoA + NADPH + H+ (R09738, EC 1.3.1.86). Catalysed by crotonyl-CoA reductase: ccrA (K7C20_30100).
- Crotonoyl-CoA <=> Butanoyl-CoA. Butanoyl-CoA + NAD+ <=> Crotonoyl-CoA + NADH + H+ (R01171, EC 1.3.1.44). Catalysed by enoyl-[acyl-carrier protein] reductase / trans-2-enoyl-CoA reductase (NAD+): fabV.
- 3-Oxopropanoate <=> beta-Alanine. beta-Alanine + 2-Oxoglutarate <=> 3-Oxopropanoate + L-Glutamate (R00908, EC 2.6.1.19, 2.6.1.55). Catalysed by 4-aminobutyrate aminotransferase: K7C20_29915; 4-aminobutyrate aminotransferase / (S)-3-amino-2-methylpropionate transaminase / 5-aminovalerate transaminase: gabT; taurine---2-oxoglutarate transaminase: K7C20_17745.
- Propanoyl-CoA <=> Propanoyl phosphate. Propanoyl-CoA + Orthophosphate <=> Propanoyl phosphate + CoA (R00921, EC 2.3.1.8). Catalysed by phosphate acetyltransferase: pta.
- Methylmalonate <=> (R)-Methylmalonyl-CoA. Methylmalonate + CoA + ATP <=> (R)-Methylmalonyl-CoA + AMP + Diphosphate (R03383, EC 6.2.1.-). Catalysed by malonyl-CoA/methylmalonyl-CoA synthetase: K7C20_04140.
- Propanoyl-CoA <=> 2-Methylacetoacetyl-CoA. Propanoyl-CoA + Acetyl-CoA <=> CoA + 2-Methylacetoacetyl-CoA (R00927, EC 2.3.1.16). Catalysed by acetyl-CoA acyltransferase: K7C20_11085, K7C20_28485.
- Propanoyl-CoA <=> Enzyme N6-(S-propyldihydrolipoyl)lysine. Propanoyl-CoA + Enzyme N6-(dihydrolipoyl)lysine <=> CoA + Enzyme N6-(S-propyldihydrolipoyl)lysine (R10998, EC 2.3.1.168). Catalysed by 2-oxoisovalerate dehydrogenase E2 component (dihydrolipoyl transacylase): K7C20_18685, K7C20_18755.
- 2,5-Dichloro-4-oxohex-2-enedioate <=> 2,5-Dichloro-carboxymethylenebut-2-en-4-olide. 2,5-Dichloro-carboxymethylenebut-2-en-4-olide + H2O <=> 2,5-Dichloro-4-oxohex-2-enedioate (R06835, EC 3.1.1.45). Catalysed by carboxymethylenebutenolidase: K7C20_02595.
- Fumarate <=> L-Aspartate. L-Aspartate <=> Fumarate + Ammonia (R00490, EC 4.3.1.1). Catalysed by aspartate ammonia-lyase: aspA (K7C20_03370).
- L-Glutamate <=> L-Glutamine. L-Glutamine + H2O <=> L-Glutamate + Ammonia (R00256, EC 3.5.1.2, 6.3.5.5). Catalysed by glutaminase: K7C20_24840; carbamoyl-phosphate synthase large subunit: carB; carbamoyl-phosphate synthase small subunit: carA; phosphoribosylformylglycinamidine synthase subunit PurQ / glutaminase: purQ.
- L-Glutamate <=> D-Glutamate (R00260, EC 5.1.1.3). Catalysed by glutamate racemase: K7C20_05400, K7C20_35945.
- 2-Oxoglutarate <=> L-Glutamate. 2 L-Glutamate + NADP+ <=> L-Glutamine + 2-Oxoglutarate + NADPH + H+ (R00114, EC 1.4.1.13). Catalysed by glutamate synthase (NADPH) large chain: gltB; glutamate synthase (NADPH) small chain: K7C20_04930, K7C20_09555.
- L-Glutamate <=> (S)-1-Pyrroline-5-carboxylate. (S)-1-Pyrroline-5-carboxylate + NAD+ + 2 H2O <=> L-Glutamate + NADH + H+ (R00707, EC 1.2.1.88). Catalysed by 1-pyrroline-5-carboxylate dehydrogenase: pruA.
- 2-Oxoglutarate <=> L-Glutamate. L-Glutamate + NAD+ + H2O <=> 2-Oxoglutarate + Ammonia + NADH + H+ (R00243, EC 1.4.1.2, 1.4.1.3). Catalysed by glutamate dehydrogenase (NAD(P)+): K7C20_35340; glutamate dehydrogenase: K7C20_14315.
- Glycine + 2-Oxoglutarate <=> Glyoxylate + L-Glutamate. Glycine + H2O + Oxygen <=> Glyoxylate + Ammonia + Hydrogen peroxide (R00366, EC 1.4.3.3). Catalysed by D-amino-acid oxidase: K7C20_30875.
- Glyoxylate <=> 2-Hydroxy-3-oxopropanoate. 2 Glyoxylate <=> 2-Hydroxy-3-oxopropanoate + CO2 (R00013, EC 4.1.1.47). Catalysed by tartronate-semialdehyde synthase: K7C20_29305, gcl (K7C20_34310).
- (4R)-4-Hydroxy-2-oxoglutarate <=> L-erythro-4-Hydroxyglutamate. L-erythro-4-Hydroxyglutamate + 2-Oxoglutarate <=> (4R)-4-Hydroxy-2-oxoglutarate + L-Glutamate (R05052, EC 2.6.1.1). Catalysed by aspartate aminotransferase: K7C20_16725.
- L-erythro-4-Hydroxyglutamate <=> L-1-Pyrroline-3-hydroxy-5-carboxylate. L-1-Pyrroline-3-hydroxy-5-carboxylate + NAD+ + 2 H2O <=> L-erythro-4-Hydroxyglutamate + NADH + H+ (R04444, EC 1.2.1.88). Catalysed by 1-pyrroline-5-carboxylate dehydrogenase: pruA.
- L-erythro-4-Hydroxyglutamate <=> L-1-Pyrroline-3-hydroxy-5-carboxylate. L-1-Pyrroline-3-hydroxy-5-carboxylate + NADP+ + 2 H2O <=> L-erythro-4-Hydroxyglutamate + NADPH + H+ (R04445, EC 1.2.1.88). Catalysed by 1-pyrroline-5-carboxylate dehydrogenase: pruA.
- L-erythro-4-Hydroxyglutamate <=> L-4-Hydroxyglutamate semialdehyde. L-erythro-4-Hydroxyglutamate + NADH + H+ <=> L-4-Hydroxyglutamate semialdehyde + NAD+ + H2O (R05051, EC 1.2.1.88). Catalysed by 1-pyrroline-5-carboxylate dehydrogenase: pruA.
- Glyoxylate <=> Glycolate. Glycolate + Acceptor <=> Glyoxylate + Reduced acceptor (R00476, EC 1.1.99.14). Catalysed by glycolate dehydrogenase FAD-linked subunit: K7C20_13920.
- Hydroxypyruvate <=> 2-Hydroxy-3-oxopropanoate (R01394, EC 5.3.1.22). Catalysed by hydroxypyruvate isomerase: K7C20_29315.
- Glycine <=> L-2-Amino-3-oxobutanoic acid. Acetyl-CoA + Glycine <=> CoA + L-2-Amino-3-oxobutanoic acid (R00371, EC 2.3.1.29). Catalysed by glycine C-acetyltransferase: K7C20_03600.
- Glycine <=> L-Threonine. L-Threonine <=> Glycine + Acetaldehyde (R00751, EC 4.1.2.48). Catalysed by threonine aldolase: K7C20_05670.
- L-Threonine <=> L-2-Amino-3-oxobutanoic acid. L-Threonine + NAD+ <=> L-2-Amino-3-oxobutanoic acid + NADH + H+ (R01465, EC 1.1.1.103). Catalysed by threonine 3-dehydrogenase: tdh (K7C20_03605).
- (S)-Lactate <=> Acetate. (S)-Lactate + Oxygen <=> Acetate + CO2 + H2O (R00319, EC 1.13.12.4). Catalysed by lactate 2-monooxygenase: K7C20_32440.
- Acetate <=> Acetyl-CoA. ATP + Acetate + CoA <=> ADP + Acetyl-CoA + Orthophosphate (R00229, EC 6.2.1.13). Catalysed by acetate---CoA ligase (ADP-forming): K7C20_16210.
- Acetate <=> Acetyl adenylate. ATP + Acetate <=> Diphosphate + Acetyl adenylate (R00316, EC 6.2.1.1). Catalysed by acetyl-CoA synthetase: acs, K7C20_29260.
- Acetyl adenylate <=> Acetyl-CoA. Acetyl adenylate + CoA <=> AMP + Acetyl-CoA (R00236, EC 6.2.1.1). Catalysed by acetyl-CoA synthetase: acs, K7C20_29260.
- Acetaldehyde <=> Acetate. Acetaldehyde + NAD+ + H2O <=> Acetate + NADH + H+ (R00710, EC 1.2.1.3). Catalysed by aldehyde dehydrogenase (NAD+): K7C20_07510, K7C20_11145, K7C20_20815, K7C20_23340, K7C20_30245.
- Acetaldehyde <=> Acetate. Acetaldehyde + NADP+ + H2O <=> Acetate + NADPH + H+ (R00711, EC 1.2.1.-). Catalysed by aldehyde dehydrogenase: K7C20_33355.
- Acetyl phosphate <=> Acetate. Acetyl phosphate + H2O <=> Acetate + Orthophosphate (R00317, EC 3.6.1.7). Catalysed by acylphosphatase: K7C20_26450, K7C20_32400.
- Pyruvate <=> (R)-Lactate. (R)-Lactate + Acceptor <=> Pyruvate + Reduced acceptor (R00297, EC 1.1.99.6). Catalysed by D-lactate dehydrogenase: K7C20_32050.
- Pyruvate <=> (R)-Lactate. (R)-Lactate + NAD+ <=> Pyruvate + NADH + H+ (R00704, EC 1.1.1.28). Catalysed by D-lactate dehydrogenase: K7C20_10065.
- Pyruvate <=> L-Cysteine. L-Cysteine + H2O <=> Hydrogen sulfide + Pyruvate + Ammonia (R00782, EC 4.4.1.1, 4.4.1.13). Catalysed by cystathionine gamma-lyase: K7C20_19300; cysteine-S-conjugate beta-lyase: K7C20_03010.
- L-Cystine <=> Thiocysteine. L-Cystine + H2O <=> Pyruvate + Ammonia + Thiocysteine (R02408, EC 4.4.1.1, 4.4.1.13). Catalysed by cystathionine gamma-lyase: K7C20_19300; cysteine-S-conjugate beta-lyase: K7C20_03010.
- L-Cysteate <=> 3-Sulfopyruvate. L-Cysteate + 2-Oxoglutarate <=> 3-Sulfopyruvate + L-Glutamate (R02433, EC 2.6.1.1). Catalysed by aspartate aminotransferase: K7C20_16725.
- D-Alanine <=> D-Alanyl-D-alanine. ATP + 2 D-Alanine <=> ADP + Orthophosphate + D-Alanyl-D-alanine (R01150, EC 6.3.2.4). Catalysed by D-alanine-D-alanine ligase: K7C20_26360.
- Pyruvate <=> Mercaptopyruvate. Mercaptopyruvate + Thioredoxin <=> Hydrogen sulfide + Pyruvate + Thioredoxin disulfide (R03105, EC 2.8.1.2). Catalysed by thiosulfate/3-mercaptopyruvate sulfurtransferase: K7C20_21485, K7C20_27625.
- L-Cysteine <=> D-Cysteine (R00903, EC 5.1.1.10). Catalysed by amino-acid racemase: K7C20_01730.
- Pyruvate <=> Acetate. Pyruvate + Ubiquinone + H2O <=> Acetate + Ubiquinol + CO2 (R03145, EC 1.2.5.1). Catalysed by pyruvate dehydrogenase (quinone): K7C20_29155, K7C20_35610.
- 3-Sulfinylpyruvate <=> 3-Sulfino-L-alanine. 3-Sulfino-L-alanine + 2-Oxoglutarate <=> 3-Sulfinylpyruvate + L-Glutamate (R02619, EC 2.6.1.1). Catalysed by aspartate aminotransferase: K7C20_16725.
- L-Cysteine + [Enzyme]-cysteine <=> [Enzyme]-S-sulfanylcysteine. [Enzyme]-cysteine + L-Cysteine <=> [Enzyme]-S-sulfanylcysteine + L-Alanine (R07460, EC 2.8.1.7). Catalysed by cysteine desulfurase: K7C20_10235, K7C20_25905.
- 3-Sulfino-L-alanine <=> Hypotaurine. 3-Sulfino-L-alanine <=> Hypotaurine + CO2 (R02466, EC 4.1.1.15). Catalysed by glutamate decarboxylase: K7C20_20840.
- Taurine <=> L-Cysteate. L-Cysteate <=> Taurine + CO2 (R01682, EC 4.1.1.15). Catalysed by glutamate decarboxylase: K7C20_20840.
- Taurine <=> Sulfoacetaldehyde. Taurine + 2-Oxoglutarate <=> Sulfoacetaldehyde + L-Glutamate (R01684, EC 2.6.1.55). Catalysed by taurine---2-oxoglutarate transaminase: K7C20_17745.
- Mercaptopyruvate <=> L-Cysteine. L-Cysteine + 2-Oxoglutarate <=> Mercaptopyruvate + Glutamate (R00896, EC 2.6.1.1). Catalysed by aspartate aminotransferase: K7C20_16725.
- Phosphoenolpyruvate <=> Pyruvate. Nucleoside triphosphate + Pyruvate <=> NDP + Phosphoenolpyruvate (R02320, EC 2.7.1.40). Catalysed by pyruvate kinase: pyk.
- Phosphoenolpyruvate <=> Enolpyruvoyl-2-diphospho-5'-guanosine. Phosphoenolpyruvate + GTP <=> Enolpyruvoyl-2-diphospho-5'-guanosine + Diphosphate (R12646, EC 2.7.7.105). Catalysed by 2-phospho-L-lactate/phosphoenolpyruvate guanylyltransferase: cofC.
- Enolpyruvoyl-2-diphospho-5'-guanosine <=> Dehydro coenzyme F420-0. Enolpyruvoyl-2-diphospho-5'-guanosine + 7,8-Didemethyl-8-hydroxy-5-deazariboflavin <=> GMP + Dehydro coenzyme F420-0 (R12648, EC 2.7.8.28). Catalysed by LPPG:FO 2-phospho-L-lactate transferase: cofD.
- Dehydro coenzyme F420-0 <=> Coenzyme F420-0. Coenzyme F420-0 + FMN <=> Dehydro coenzyme F420-0 + Reduced FMN (R12720, EC 1.3.8.17). Catalysed by dehydro coenzyme F420 reductase / coenzyme F420-0:L-glutamate ligase / coenzyme F420-1:gamma-L-glutamate ligase: K7C20_14510.
- Oxaloacetate <=> L-Aspartate. L-Aspartate + H2O + Oxygen <=> Oxaloacetate + Ammonia + Hydrogen peroxide (R00357, EC 1.4.3.16). Catalysed by L-aspartate oxidase: K7C20_21010.
- 2-Oxoglutarate <=> Succinyl-CoA. 2-Oxoglutarate + CoA + NAD+ <=> Succinyl-CoA + CO2 + NADH + H+ (R08549, EC 1.2.1.105). Catalysed by dihydrolipoyl dehydrogenase: lpdA; multifunctional 2-oxoglutarate metabolism enzyme: K7C20_25075.
- D-Glutamate <=> D-Glutamine. D-Glutamine + H2O <=> D-Glutamate + Ammonia (R01579, EC 3.5.1.2). Catalysed by glutaminase: K7C20_24840; phosphoribosylformylglycinamidine synthase subunit PurQ / glutaminase: purQ.
- L-Glutamine <=> D-Glutamine (R00579, EC 5.1.1.10). Catalysed by amino-acid racemase: K7C20_01730.
- (3S)-Citramalyl-CoA <=> (S)-2-Methylmalate. Succinyl-CoA + (S)-2-Methylmalate <=> Succinate + (3S)-Citramalyl-CoA (R03154, EC 2.8.3.22). Catalysed by itaconate CoA-transferase: K7C20_36115.
- trans,trans-Farnesyl diphosphate <=> (1E,4S,5E,7R)-Germacra-1(10),5-dien-11-ol. trans,trans-Farnesyl diphosphate + H2O <=> (1E,4S,5E,7R)-Germacra-1(10),5-dien-11-ol + Diphosphate (R07647, EC 4.2.3.22). Catalysed by germacradienol/geosmin synthase: K7C20_20210.
- 5'-Methylthioadenosine <=> 5'-S-Methyl-5'-thioinosine. 5'-Methylthioadenosine + H2O <=> 5'-S-Methyl-5'-thioinosine + Ammonia (R09660, EC 3.5.4.31). Catalysed by 5-methylthioadenosine/S-adenosylhomocysteine deaminase: K7C20_01440, K7C20_19940.
- Succinate semialdehyde <=> 2,4-Dihydroxyhept-2-enedioate. Succinate semialdehyde + Pyruvate <=> 2,4-Dihydroxyhept-2-enedioate (R01647, EC 4.1.2.52). Catalysed by 4-hydroxy-2-oxoheptanedioate aldolase: K7C20_10860.
- 2-Hydroxy-6-oxoocta-2,4,7-trienoate <=> 3-Vinylcatechol. 3-Vinylcatechol + Oxygen <=> 2-Hydroxy-6-oxoocta-2,4,7-trienoate (R05404, EC 1.13.11.2). Catalysed by catechol 2,3-dioxygenase: K7C20_32240.
- 2-Methylpropanoyl-CoA <=> 2-Methylprop-2-enoyl-CoA. 2-Methylpropanoyl-CoA + Acceptor <=> 2-Methylprop-2-enoyl-CoA + Reduced acceptor (R02661, EC 1.3.8.5, 1.3.8.7). Catalysed by acyl-CoA dehydrogenase: K7C20_07400, K7C20_28285, K7C20_33050; short-chain 2-methylacyl-CoA dehydrogenase: K7C20_13300.
- 2-Methylprop-2-enoyl-CoA <=> (S)-3-Hydroxyisobutyryl-CoA. 2-Methylprop-2-enoyl-CoA + H2O <=> (S)-3-Hydroxyisobutyryl-CoA (R04224, EC 4.2.1.17). Catalysed by enoyl-CoA hydratase: K7C20_25740; 3-hydroxyacyl-CoA dehydrogenase / enoyl-CoA hydratase / 3-hydroxybutyryl-CoA epimerase: K7C20_30805.
- (S)-3-Hydroxyisobutyrate <=> (S)-Methylmalonate semialdehyde. (S)-3-Hydroxyisobutyrate + NAD+ <=> (S)-Methylmalonate semialdehyde + NADH + H+ (R05066, EC 1.1.1.31). Catalysed by 3-hydroxyisobutyrate dehydrogenase: K7C20_11680.
- (S)-Methylmalonate semialdehyde <=> Propanoyl-CoA. (S)-Methylmalonate semialdehyde + CoA + NAD+ <=> Propanoyl-CoA + CO2 + NADH + H+ (R00935, EC 1.2.1.27). Catalysed by malonate-semialdehyde dehydrogenase (acetylating) / methylmalonate-semialdehyde dehydrogenase: K7C20_13080.
- (S)-Methylmalonate semialdehyde <=> Methylmalonate. (S)-Methylmalonate semialdehyde + NAD+ + H2O <=> Methylmalonate + NADH + H+ (R03869, EC 1.2.1.3). Catalysed by aldehyde dehydrogenase (NAD+): K7C20_07510, K7C20_11145, K7C20_20815, K7C20_23340, K7C20_30245.
- (S)-Methylmalonate semialdehyde <=> L-3-Aminoisobutanoate. L-3-Aminoisobutanoate + 2-Oxoglutarate <=> (S)-Methylmalonate semialdehyde + L-Glutamate (R04188, EC 2.6.1.22). Catalysed by 4-aminobutyrate aminotransferase / (S)-3-amino-2-methylpropionate transaminase / 5-aminovalerate transaminase: gabT.
- 2-Methylpropanoyl-CoA <=> [Dihydrolipoyllysine-residue (2-methylpropanoyl)transferase] S-(2-methylpropanoyl)dihydrolipoyllysine. 2-Methylpropanoyl-CoA + Enzyme N6-(dihydrolipoyl)lysine <=> CoA + [Dihydrolipoyllysine-residue (2-methylpropanoyl)transferase] S-(2-methylpropanoyl)dihydrolipoyllysine (R02662, EC 2.3.1.168). Catalysed by 2-oxoisovalerate dehydrogenase E2 component (dihydrolipoyl transacylase): K7C20_18685, K7C20_18755.
- Phenylpyruvate <=> 2-Hydroxyphenylacetate. Phenylpyruvate + Oxygen <=> 2-Hydroxyphenylacetate + CO2 (R01372, EC 1.13.11.27). Catalysed by 4-hydroxyphenylpyruvate dioxygenase: hppD.
- 2-Phenylacetamide <=> Phenylacetic acid. 2-Phenylacetamide + H2O <=> Phenylacetic acid + Ammonia (R02540, EC 3.5.1.4). Catalysed by amidase: K7C20_07465, K7C20_27425, K7C20_27950, K7C20_29895, K7C20_30760, K7C20_31330.
- Maleylpyruvate <=> 3-Fumarylpyruvate (R03868, EC 5.2.1.4). Catalysed by maleylpyruvate isomerase: K7C20_09215, K7C20_36160.
- L-Phenylalanine <=> 2-Phenylacetamide. L-Phenylalanine + Oxygen <=> 2-Phenylacetamide + CO2 (R00698, EC 1.11.1.21). Catalysed by catalase-peroxidase: katG (K7C20_05105), katG (K7C20_36345).
- L-Tyrosine + 3,4-Dihydroxy-L-phenylalanine <=> Dopaquinone. 3,4-Dihydroxy-L-phenylalanine + L-Tyrosine + Oxygen <=> Dopaquinone + 3,4-Dihydroxy-L-phenylalanine + H2O (R02078, EC 1.14.18.1). Catalysed by tyrosinase: K7C20_01920.
